Chloroalkane and chloroalkene degradation in Absiella dolichum (metagenomic species pangenome msp_0852)
Subsystem of Gut microbiome atlas model msp_0852, a genome-scale metabolic model of Absiella dolichum (metagenomic species pangenome msp_0852). It holds 5 reactions.
The model file names no subsystems; reactions are grouped by the subsystem or pathway that their identifiers have in BiGG, VMH, KEGG or MetaCyc, so a group may be only a fragment of its pathway.

1. Chloroacetaldehyde:NAD+ oxidoreductase, EC 1.2.1.3
   H2O + NAD + 2-Chloroethanal → NADH + 2 H+ + Chloroacetic acid  (cytosol)

2. trans-3-Chloro-2-propene-1-ol:NAD+ oxidoreductase, EC 1.1.1.1
   NAD + trans-3-Chloro-2-propene-1-ol ⇌ NADH + H+ + 3-Chloroallyl aldehyde  (cytosol)

3. rxn03552, EC 1.2.1.3
   H2O + 3-Chloroallyl aldehyde → 3 H+ + trans-3-Chloroacrylic acid  (cytosol)

4. cis-3-Chloro-2-propene-1-ol:NAD+ oxidoreductase, EC 1.1.1.1
   NAD + cis-3-Chloro-2-propene-1-ol ⇌ NADH + H+ + cis-3-Chloroallyl aldehyde  (cytosol)

5. rxn06890, EC 1.2.1.3
   H2O + cis-3-Chloroallyl aldehyde → 3 H+ + cis-3-Chloroacrylic acid  (cytosol)